# Biosynthesis of amino acids - Sporothrix schenckii
KEGG pathway ssck01230
Organism: Sporothrix schenckii (Eukaryotes > Fungi > Ascomycetes > Sordariomycetes)
Projected from a reference pathway through KEGG orthologs, so not all of it need apply to this organism.
Class: Pathway map

Valine/isoleucine biosynthesis, pyruvate => valine / 2-oxobutanoate => isoleucine (module M00019, complete in this genome)
1. Pyruvate => (S)-2-Acetolactate. (S)-2-Acetolactate + CO2 <=> 2 Pyruvate (R00226, EC 2.2.1.6). Catalysed by acetolactate synthase I/II/III large subunit: SPSK_06023; acetolactate synthase I/III small subunit: SPSK_00297.
2. (S)-2-Acetolactate <=> 3-Hydroxy-3-methyl-2-oxobutanoic acid (R05071, EC 1.1.1.86). Catalysed by ketol-acid reductoisomerase: SPSK_07472.
3. 3-Hydroxy-3-methyl-2-oxobutanoic acid => (R)-2,3-Dihydroxy-3-methylbutanoate. (R)-2,3-Dihydroxy-3-methylbutanoate + NADP+ <=> 3-Hydroxy-3-methyl-2-oxobutanoic acid + NADPH + H+ (R04440, EC 1.1.1.86). Catalysed by ketol-acid reductoisomerase: SPSK_07472.
- Alternative to steps 2-3: (S)-2-Acetolactate => (R)-2,3-Dihydroxy-3-methylbutanoate. (R)-2,3-Dihydroxy-3-methylbutanoate + NADP+ <=> (S)-2-Acetolactate + NADPH + H+ (R04439, EC 1.1.1.86). Catalysed by ketol-acid reductoisomerase: SPSK_07472.
4. (R)-2,3-Dihydroxy-3-methylbutanoate => 3-Methyl-2-oxobutanoic acid. (R)-2,3-Dihydroxy-3-methylbutanoate <=> 3-Methyl-2-oxobutanoic acid + H2O (R04441, EC 4.2.1.9). Catalysed by dihydroxy-acid dehydratase: SPSK_03151, SPSK_07278.
5. 3-Methyl-2-oxobutanoic acid <=> L-Valine. L-Valine + 2-Oxoglutarate <=> 3-Methyl-2-oxobutanoic acid + L-Glutamate (R01214, EC 2.6.1.42). Catalysed by branched-chain amino acid aminotransferase: SPSK_03401, SPSK_09318, SPSK_09410.
6. New starting compound: 2-Oxobutanoate => (S)-2-Aceto-2-hydroxybutanoate. Pyruvate + 2-Oxobutanoate <=> (S)-2-Aceto-2-hydroxybutanoate + CO2 (R08648, EC 2.2.1.6). Catalysed by acetolactate synthase I/II/III large subunit: SPSK_06023; acetolactate synthase I/III small subunit: SPSK_00297.
7. (S)-2-Aceto-2-hydroxybutanoate <=> (R)-3-Hydroxy-3-methyl-2-oxopentanoate (R05069, EC 1.1.1.86). Catalysed by ketol-acid reductoisomerase: SPSK_07472.
8. (R)-3-Hydroxy-3-methyl-2-oxopentanoate => (R)-2,3-Dihydroxy-3-methylpentanoate. (R)-2,3-Dihydroxy-3-methylpentanoate + NADP+ <=> (R)-3-Hydroxy-3-methyl-2-oxopentanoate + NADPH + H+ (R05068, EC 1.1.1.86). Catalysed by ketol-acid reductoisomerase: SPSK_07472.
9. (R)-2,3-Dihydroxy-3-methylpentanoate => (S)-3-Methyl-2-oxopentanoic acid. (R)-2,3-Dihydroxy-3-methylpentanoate <=> (S)-3-Methyl-2-oxopentanoic acid + H2O (R05070, EC 4.2.1.9). Catalysed by dihydroxy-acid dehydratase: SPSK_03151, SPSK_07278.
10. (S)-3-Methyl-2-oxopentanoic acid <=> L-Isoleucine. L-Isoleucine + 2-Oxoglutarate <=> (S)-3-Methyl-2-oxopentanoic acid + L-Glutamate (R02199, EC 2.6.1.42). Catalysed by branched-chain amino acid aminotransferase: SPSK_03401, SPSK_09318, SPSK_09410.

Methionine biosynthesis, aspartate => homoserine => methionine (module M00017, complete in this genome)
1. L-Aspartate => 4-Phospho-L-aspartate. ATP + L-Aspartate <=> ADP + 4-Phospho-L-aspartate (R00480, EC 2.7.2.4). Catalysed by aspartate kinase: SPSK_05071.
2. 4-Phospho-L-aspartate => L-Aspartate 4-semialdehyde. L-Aspartate 4-semialdehyde + Orthophosphate + NADP+ <=> 4-Phospho-L-aspartate + NADPH + H+ (R02291, EC 1.2.1.11). Catalysed by aspartate-semialdehyde dehydrogenase: SPSK_01158.
3. L-Aspartate 4-semialdehyde => L-Homoserine. L-Homoserine + NAD+ <=> L-Aspartate 4-semialdehyde + NADH + H+ (R01773, EC 1.1.1.3). Catalysed by homoserine dehydrogenase: SPSK_03400. Alternatively: L-Homoserine + NADP+ <=> L-Aspartate 4-semialdehyde + NADPH + H+ (R01775, EC 1.1.1.3). Catalysed by homoserine dehydrogenase: SPSK_03400.
4. L-Homoserine => O-Succinyl-L-homoserine. Succinyl-CoA + L-Homoserine <=> CoA + O-Succinyl-L-homoserine (R01777, EC 2.3.1.46). Catalysed by homoserine O-acetyltransferase/O-succinyltransferase: SPSK_00488.
5. O-Succinyl-L-homoserine => L-Cystathionine. O-Succinyl-L-homoserine + L-Cysteine <=> L-Cystathionine + Succinate (R03260, EC 2.5.1.48). Catalysed by cystathionine gamma-synthase: SPSK_00448.
6. From the product of step 3: L-Homoserine => O-Phospho-L-homoserine. ATP + L-Homoserine <=> ADP + O-Phospho-L-homoserine (R01771, EC 2.7.1.39). Catalysed by homoserine kinase: SPSK_09398.
7. O-Phospho-L-homoserine => L-Cystathionine. Reaction R13363. No gene is listed for this step.
8. L-Cystathionine => L-Homocysteine. L-Cystathionine + H2O <=> L-Homocysteine + Ammonia + Pyruvate (R01286, EC 4.4.1.13). Catalysed by cysteine-S-conjugate beta-lyase: SPSK_09256.
9. L-Homocysteine => L-Methionine. 5-Methyltetrahydropteroyltri-L-glutamate + L-Homocysteine <=> Tetrahydropteroyltri-L-glutamate + L-Methionine (R04405, EC 2.1.1.14). Catalysed by 5-methyltetrahydropteroyltriglutamate--homocysteine methyltransferase: SPSK_04003.

Histidine biosynthesis, PRPP => histidine (module M00026, complete in this genome)
1. 5-Phospho-alpha-D-ribose 1-diphosphate => 1-(5-Phospho-D-ribosyl)-ATP. 1-(5-Phospho-D-ribosyl)-ATP + Diphosphate <=> ATP + 5-Phospho-alpha-D-ribose 1-diphosphate (R01071, EC 2.4.2.17). Catalysed by ATP phosphoribosyltransferase: SPSK_06362.
2. 1-(5-Phospho-D-ribosyl)-ATP => Phosphoribosyl-AMP. 1-(5-Phospho-D-ribosyl)-ATP + H2O <=> Phosphoribosyl-AMP + Diphosphate (R04035, EC 3.6.1.31). Catalysed by phosphoribosyl-ATP pyrophosphohydrolase / phosphoribosyl-AMP cyclohydrolase / histidinol dehydrogenase: SPSK_01021.
3. Phosphoribosyl-AMP => 5-(5-Phospho-D-ribosylaminoformimino)-1-(5-phosphoribosyl)-imidazole-4-carboxamide. Phosphoribosyl-AMP + H2O <=> 5-(5-Phospho-D-ribosylaminoformimino)-1-(5-phosphoribosyl)-imidazole-4-carboxamide (R04037, EC 3.5.4.19). Catalysed by phosphoribosyl-ATP pyrophosphohydrolase / phosphoribosyl-AMP cyclohydrolase / histidinol dehydrogenase: SPSK_01021.
4. 5-(5-Phospho-D-ribosylaminoformimino)-1-(5-phosphoribosyl)-imidazole-4-carboxamide <=> N-(5'-Phospho-D-1'-ribulosylformimino)-5-amino-1-(5''-phospho-D-ribosyl)-4-imidazolecarboxamide (R04640, EC 5.3.1.16). Catalysed by phosphoribosylformimino-5-aminoimidazole carboxamide ribotide isomerase: SPSK_07823.
5. N-(5'-Phospho-D-1'-ribulosylformimino)-5-amino-1-(5''-phospho-D-ribosyl)-4-imidazolecarboxamide => D-erythro-1-(Imidazol-4-yl)glycerol 3-phosphate. N-(5'-Phospho-D-1'-ribulosylformimino)-5-amino-1-(5''-phospho-D-ribosyl)-4-imidazolecarboxamide + L-Glutamine <=> D-erythro-1-(Imidazol-4-yl)glycerol 3-phosphate + 1-(5'-Phosphoribosyl)-5-amino-4-imidazolecarboxamide + L-Glutamate (R04558, EC 4.3.2.10). Catalysed by imidazole glycerol-phosphate synthase: SPSK_09025.
6. D-erythro-1-(Imidazol-4-yl)glycerol 3-phosphate => 3-(Imidazol-4-yl)-2-oxopropyl phosphate. D-erythro-1-(Imidazol-4-yl)glycerol 3-phosphate <=> 3-(Imidazol-4-yl)-2-oxopropyl phosphate + H2O (R03457, EC 4.2.1.19). Catalysed by imidazoleglycerol-phosphate dehydratase: SPSK_10999.
7. 3-(Imidazol-4-yl)-2-oxopropyl phosphate => L-Histidinol phosphate. L-Histidinol phosphate + 2-Oxoglutarate <=> 3-(Imidazol-4-yl)-2-oxopropyl phosphate + L-Glutamate (R03243, EC 2.6.1.9). Catalysed by histidinol-phosphate aminotransferase: SPSK_01755.
8. L-Histidinol phosphate => L-Histidinol. L-Histidinol phosphate + H2O <=> L-Histidinol + Orthophosphate (R03013, EC 3.1.3.15). Catalysed by histidinol-phosphatase (PHP family): SPSK_00564.
9. L-Histidinol => L-Histidinal. L-Histidinol + NAD+ <=> L-Histidinal + NADH + H+ (R03012, EC 1.1.1.23). Catalysed by phosphoribosyl-ATP pyrophosphohydrolase / phosphoribosyl-AMP cyclohydrolase / histidinol dehydrogenase: SPSK_01021.
10. L-Histidinal => L-Histidine. L-Histidinal + H2O + NAD+ <=> L-Histidine + NADH + H+ (R01163, EC 1.1.1.23). Catalysed by phosphoribosyl-ATP pyrophosphohydrolase / phosphoribosyl-AMP cyclohydrolase / histidinol dehydrogenase: SPSK_01021.

Shikimate pathway, phosphoenolpyruvate + erythrose-4P => chorismate (module M00022, complete in this genome)
1. Phosphoenolpyruvate + D-Erythrose 4-phosphate => 2-Dehydro-3-deoxy-D-arabino-heptonate 7-phosphate. Phosphoenolpyruvate + D-Erythrose 4-phosphate + H2O <=> 2-Dehydro-3-deoxy-D-arabino-heptonate 7-phosphate + Orthophosphate (R01826, EC 2.5.1.54). Catalysed by 3-deoxy-7-phosphoheptulonate synthase: SPSK_01139, SPSK_03396, SPSK_07623.
2. 2-Dehydro-3-deoxy-D-arabino-heptonate 7-phosphate => 3-Dehydroquinate. 2-Dehydro-3-deoxy-D-arabino-heptonate 7-phosphate <=> 3-Dehydroquinate + Orthophosphate (R03083, EC 4.2.3.4). Catalysed by pentafunctional AROM polypeptide: SPSK_01371.
3. 3-Dehydroquinate => 3-Dehydroshikimate. 3-Dehydroquinate <=> 3-Dehydroshikimate + H2O (R03084, EC 4.2.1.10). Catalysed by 3-dehydroquinate dehydratase I: SPSK_01039; pentafunctional AROM polypeptide: SPSK_01371.
4. 3-Dehydroshikimate => Shikimate. Shikimate + NADP+ <=> 3-Dehydroshikimate + NADPH + H+ (R02413, EC 1.1.1.25). Catalysed by pentafunctional AROM polypeptide: SPSK_01371.
5. Shikimate => Shikimate 3-phosphate. ATP + Shikimate <=> ADP + Shikimate 3-phosphate (R02412, EC 2.7.1.71). Catalysed by pentafunctional AROM polypeptide: SPSK_01371.
6. Shikimate 3-phosphate => 5-O-(1-Carboxyvinyl)-3-phosphoshikimate. Phosphoenolpyruvate + Shikimate 3-phosphate <=> Orthophosphate + 5-O-(1-Carboxyvinyl)-3-phosphoshikimate (R03460, EC 2.5.1.19). Catalysed by pentafunctional AROM polypeptide: SPSK_01371.
7. 5-O-(1-Carboxyvinyl)-3-phosphoshikimate => Chorismate. 5-O-(1-Carboxyvinyl)-3-phosphoshikimate <=> Chorismate + Orthophosphate (R01714, EC 4.2.3.5). Catalysed by chorismate synthase: SPSK_00279.

Lysine biosynthesis, AAA pathway, 2-oxoglutarate => 2-aminoadipate => lysine (module M00030, complete in this genome)
1. 2-Oxoglutarate + Acetyl-CoA => (R)-2-Hydroxybutane-1,2,4-tricarboxylate. Acetyl-CoA + H2O + 2-Oxoglutarate <=> (R)-2-Hydroxybutane-1,2,4-tricarboxylate + CoA (R00271, EC 2.3.3.14). Catalysed by homocitrate synthase: SPSK_02501.
2. (R)-2-Hydroxybutane-1,2,4-tricarboxylate => (Z)-But-1-ene-1,2,4-tricarboxylate. (R)-2-Hydroxybutane-1,2,4-tricarboxylate <=> (Z)-But-1-ene-1,2,4-tricarboxylate + H2O (R03444, EC 4.2.1.-). Catalysed by homoaconitase: SPSK_08585.
3. (Z)-But-1-ene-1,2,4-tricarboxylate => Homoisocitrate. Homoisocitrate <=> (Z)-But-1-ene-1,2,4-tricarboxylate + H2O (R04371, EC 4.2.1.36). Catalysed by homoaconitate hydratase: SPSK_03952.
4. Homoisocitrate => 2-Oxoadipate. Homoisocitrate + NAD+ <=> 2-Oxoadipate + CO2 + NADH + H+ (R01934, EC 1.1.1.87). Catalysed by homoisocitrate dehydrogenase: SPSK_09424.
5. 2-Oxoadipate <=> L-2-Aminoadipate. L-2-Aminoadipate + 2-Oxoglutarate <=> 2-Oxoadipate + L-Glutamate (R01939, EC 2.6.1.39). Catalysed by aromatic amino acid aminotransferase I / 2-aminoadipate transaminase: SPSK_08879.
6. L-2-Aminoadipate => L-2-Aminoadipate adenylate. L-2-Aminoadipate + ATP <=> L-2-Aminoadipate adenylate + Diphosphate (R03098, EC 1.2.1.95). Catalysed by L-2-aminoadipate reductase: SPSK_02958.
7. L-2-Aminoadipate adenylate => alpha-Aminoadipoyl-S-acyl enzyme. L-2-Aminoadipate adenylate + Holo-Lys2 <=> alpha-Aminoadipoyl-S-acyl enzyme + AMP (R04863, EC 1.2.1.95). Catalysed by L-2-aminoadipate reductase: SPSK_02958.
8. alpha-Aminoadipoyl-S-acyl enzyme => L-2-Aminoadipate 6-semialdehyde. alpha-Aminoadipoyl-S-acyl enzyme + NADPH + H+ <=> L-2-Aminoadipate 6-semialdehyde + Holo-Lys2 + NADP+ (R04390, EC 1.2.1.95). Catalysed by L-2-aminoadipate reductase: SPSK_02958.
9. L-2-Aminoadipate 6-semialdehyde => N6-(L-1,3-Dicarboxypropyl)-L-lysine. N6-(L-1,3-Dicarboxypropyl)-L-lysine + NADP+ + H2O <=> L-Glutamate + L-2-Aminoadipate 6-semialdehyde + NADPH + H+ (R02315, EC 1.5.1.10). Catalysed by saccharopine dehydrogenase (NADP+, L-glutamate forming): SPSK_03190.
10. N6-(L-1,3-Dicarboxypropyl)-L-lysine => L-Lysine. N6-(L-1,3-Dicarboxypropyl)-L-lysine + NAD+ + H2O <=> L-Lysine + 2-Oxoglutarate + NADH + H+ (R00715, EC 1.5.1.7). Catalysed by saccharopine dehydrogenase (NAD+, L-lysine forming): SPSK_03427.

Tryptophan biosynthesis, chorismate => tryptophan (module M00023, complete in this genome)
1. Chorismate => Anthranilate. Chorismate + Ammonia <=> Anthranilate + Pyruvate + H2O (R00985, EC 4.1.3.27). Catalysed by anthranilate synthase component I: SPSK_01613; anthranilate synthase / indole-3-glycerol phosphate synthase / phosphoribosylanthranilate isomerase: SPSK_02267. Alternatively: Chorismate + L-Glutamine <=> Anthranilate + Pyruvate + L-Glutamate (R00986, EC 4.1.3.27). Catalysed by anthranilate synthase component I: SPSK_01613; anthranilate synthase / indole-3-glycerol phosphate synthase / phosphoribosylanthranilate isomerase: SPSK_02267.
2. Anthranilate => N-(5-Phospho-D-ribosyl)anthranilate. N-(5-Phospho-D-ribosyl)anthranilate + Diphosphate <=> Anthranilate + 5-Phospho-alpha-D-ribose 1-diphosphate (R01073, EC 2.4.2.18). Catalysed by anthranilate phosphoribosyltransferase: SPSK_07574.
3. N-(5-Phospho-D-ribosyl)anthranilate <=> 1-(2-Carboxyphenylamino)-1-deoxy-D-ribulose 5-phosphate (R03509, EC 5.3.1.24). Catalysed by anthranilate synthase / indole-3-glycerol phosphate synthase / phosphoribosylanthranilate isomerase: SPSK_02267.
4. 1-(2-Carboxyphenylamino)-1-deoxy-D-ribulose 5-phosphate => Indoleglycerol phosphate. 1-(2-Carboxyphenylamino)-1-deoxy-D-ribulose 5-phosphate <=> Indoleglycerol phosphate + CO2 + H2O (R03508, EC 4.1.1.48). Catalysed by anthranilate synthase / indole-3-glycerol phosphate synthase / phosphoribosylanthranilate isomerase: SPSK_02267.
5. Indoleglycerol phosphate => L-Tryptophan. L-Serine + Indoleglycerol phosphate <=> L-Tryptophan + D-Glyceraldehyde 3-phosphate + H2O (R02722, EC 4.2.1.20). Catalysed by tryptophan synthase: SPSK_03122.

Glycolysis, core module involving three-carbon compounds (module M00002, complete in this genome)
1. Glycerone phosphate <=> D-Glyceraldehyde 3-phosphate. D-Glyceraldehyde 3-phosphate <=> Glycerone phosphate (R01015, EC 5.3.1.1). Catalysed by triosephosphate isomerase (TIM): SPSK_05531.
2. D-Glyceraldehyde 3-phosphate <=> 3-Phospho-D-glyceroyl phosphate. D-Glyceraldehyde 3-phosphate + Orthophosphate + NAD+ <=> 3-Phospho-D-glyceroyl phosphate + NADH + H+ (R01061, EC 1.2.1.12). Catalysed by glyceraldehyde 3-phosphate dehydrogenase (phosphorylating): SPSK_00294.
3. 3-Phospho-D-glyceroyl phosphate <=> 3-Phospho-D-glycerate. ATP + 3-Phospho-D-glycerate <=> ADP + 3-Phospho-D-glyceroyl phosphate (R01512, EC 2.7.2.3). Catalysed by phosphoglycerate kinase: SPSK_06331.
4. 3-Phospho-D-glycerate <=> 2-Phospho-D-glycerate. 2-Phospho-D-glycerate <=> 3-Phospho-D-glycerate (R01518, EC 5.4.2.12). Catalysed by 2,3-bisphosphoglycerate-independent phosphoglycerate mutase: SPSK_00457.
5. 2-Phospho-D-glycerate <=> Phosphoenolpyruvate. 2-Phospho-D-glycerate <=> Phosphoenolpyruvate + H2O (R00658, EC 4.2.1.11). Catalysed by enolase 1/2/3: SPSK_03292.
6. Phosphoenolpyruvate => Pyruvate. ATP + Pyruvate <=> ADP + Phosphoenolpyruvate (R00200, EC 2.7.1.40). Catalysed by pyruvate kinase: SPSK_03249.

Pentose phosphate pathway, non-oxidative phase, fructose-6P => ribose-5P (module M00007, complete in this genome)
1. D-Fructose 6-phosphate + D-Glyceraldehyde 3-phosphate <=> D-Erythrose 4-phosphate + D-Xylulose 5-phosphate (R01067, EC 2.2.1.1). Catalysed by transketolase: SPSK_04927.
2. D-Erythrose 4-phosphate + D-Fructose 6-phosphate <=> Sedoheptulose 7-phosphate + D-Glyceraldehyde 3-phosphate. Sedoheptulose 7-phosphate + D-Glyceraldehyde 3-phosphate <=> D-Erythrose 4-phosphate + D-Fructose 6-phosphate (R08575, EC 2.2.1.2). Catalysed by transaldolase: SPSK_06378, SPSK_09195, SPSK_09361.
3. Sedoheptulose 7-phosphate + D-Glyceraldehyde 3-phosphate <=> D-Ribose 5-phosphate + D-Xylulose 5-phosphate (R01641, EC 2.2.1.1). Catalysed by transketolase: SPSK_04927.
4. D-Xylulose 5-phosphate <=> D-Ribulose 5-phosphate. D-Ribulose 5-phosphate <=> D-Xylulose 5-phosphate (R01529, EC 5.1.3.1). Catalysed by ribulose-phosphate 3-epimerase: SPSK_00887.
5. D-Ribulose 5-phosphate <=> D-Ribose 5-phosphate. D-Ribose 5-phosphate <=> D-Ribulose 5-phosphate (R01056, EC 5.3.1.6). Catalysed by ribose 5-phosphate isomerase A: SPSK_07846; ribose 5-phosphate isomerase B: SPSK_08017.

Citrate cycle, first carbon oxidation, oxaloacetate => 2-oxoglutarate (module M00010, complete in this genome)
1. Oxaloacetate + Acetyl-CoA => Citrate. Citrate + CoA <=> Acetyl-CoA + H2O + Oxaloacetate (R00351, EC 2.3.3.1, 2.3.3.5). Catalysed by citrate synthase: SPSK_02464, SPSK_09045, SPSK_09168.
2. Citrate => Isocitrate. Citrate <=> cis-Aconitate + H2O (R01325, EC 4.2.1.3). Catalysed by aconitate hydratase: SPSK_00414. Then: Isocitrate <=> cis-Aconitate + H2O (R01900, EC 4.2.1.3). Catalysed by aconitate hydratase: SPSK_00414. Alternatively: Citrate <=> Isocitrate (R01324, EC 4.2.1.3). Catalysed by aconitate hydratase: SPSK_00414.
3. Isocitrate => 2-Oxoglutarate. Isocitrate + NADP+ <=> Oxalosuccinate + NADPH + H+ (R01899, EC 1.1.1.42). Catalysed by isocitrate dehydrogenase: SPSK_09014. Then: Oxalosuccinate <=> 2-Oxoglutarate + CO2 (R00268, EC 1.1.1.42). Catalysed by isocitrate dehydrogenase: SPSK_09014. Alternatively: Isocitrate + NADP+ <=> 2-Oxoglutarate + CO2 + NADPH + H+ (R00267, EC 1.1.1.42). Catalysed by isocitrate dehydrogenase: SPSK_09014. Alternatively: Isocitrate + NAD+ <=> 2-Oxoglutarate + CO2 + NADH + H+ (R00709, EC 1.1.1.41). Catalysed by isocitrate dehydrogenase (NAD+): SPSK_01714, SPSK_09281.

Serine biosynthesis, glycerate-3P => serine (module M00020, complete in this genome)
1. 3-Phospho-D-glycerate <=> 3-Phosphonooxypyruvate. 3-Phospho-D-glycerate + NAD+ <=> 3-Phosphonooxypyruvate + NADH + H+ (R01513, EC 1.1.1.95). Catalysed by D-3-phosphoglycerate dehydrogenase / 2-oxoglutarate reductase: SPSK_05156, SPSK_08843.
2. 3-Phosphonooxypyruvate <=> O-Phospho-L-serine. O-Phospho-L-serine + 2-Oxoglutarate <=> 3-Phosphonooxypyruvate + L-Glutamate (R04173, EC 2.6.1.52). Catalysed by phosphoserine aminotransferase: SPSK_02512.
3. O-Phospho-L-serine => L-Serine. O-Phospho-L-serine + H2O <=> L-Serine + Orthophosphate (R00582, EC 3.1.3.3). Catalysed by phosphoserine phosphatase: SPSK_03275.

Phenylalanine biosynthesis, chorismate => phenylpyruvate => phenylalanine (module M00024, complete in this genome)
1. Chorismate <=> Prephenate (R01715, EC 5.4.99.5). Catalysed by chorismate mutase: SPSK_01068.
2. Prephenate => Phenylpyruvate. Prephenate <=> Phenylpyruvate + H2O + CO2 (R01373, EC 4.2.1.51). Catalysed by prephenate dehydratase: SPSK_06372.
3. Phenylpyruvate => L-Phenylalanine. L-Phenylalanine + 2-Oxoglutarate <=> Phenylpyruvate + L-Glutamate (R00694, EC 2.6.1.1, 2.6.1.5, 2.6.1.57, 2.6.1.9). Catalysed by histidinol-phosphate aminotransferase: SPSK_01755; aromatic amino acid aminotransferase I / 2-aminoadipate transaminase: SPSK_08879; aspartate aminotransferase, cytoplasmic: SPSK_07549, SPSK_07650; aspartate aminotransferase, mitochondrial: SPSK_03239.

Tyrosine biosynthesis, chorismate => HPP => tyrosine (module M00025, complete in this genome)
1. Chorismate => Prephenate. Reaction R01715 (SPSK_01068), as in step 1 of module M00024.
2. Prephenate => 3-(4-Hydroxyphenyl)pyruvate. Prephenate + NADP+ <=> 3-(4-Hydroxyphenyl)pyruvate + CO2 + NADPH + H+ (R01730, EC 1.3.1.13). Catalysed by prephenate dehydrogenase (NADP+): SPSK_07157.
3. 3-(4-Hydroxyphenyl)pyruvate => L-Tyrosine. L-Tyrosine + 2-Oxoglutarate <=> 3-(4-Hydroxyphenyl)pyruvate + L-Glutamate (R00734, EC 2.6.1.1, 2.6.1.5, 2.6.1.57, 2.6.1.9). Catalysed by histidinol-phosphate aminotransferase: SPSK_01755; aromatic amino acid aminotransferase I / 2-aminoadipate transaminase: SPSK_08879; aspartate aminotransferase, cytoplasmic: SPSK_07549, SPSK_07650; aspartate aminotransferase, mitochondrial: SPSK_03239.

Proline biosynthesis, glutamate => proline (module M00015, complete in this genome)
1. L-Glutamate => L-Glutamyl 5-phosphate. ATP + L-Glutamate <=> ADP + L-Glutamyl 5-phosphate (R00239, EC 2.7.2.11). Catalysed by glutamate 5-kinase: SPSK_07372.
2. L-Glutamyl 5-phosphate => L-Glutamate 5-semialdehyde. L-Glutamate 5-semialdehyde + Orthophosphate + NADP+ <=> L-Glutamyl 5-phosphate + NADPH + H+ (R03313, EC 1.2.1.41). Catalysed by glutamate-5-semialdehyde dehydrogenase: SPSK_07536.
3. L-Glutamate 5-semialdehyde => (S)-1-Pyrroline-5-carboxylate. L-Glutamate 5-semialdehyde <=> (S)-1-Pyrroline-5-carboxylate + H2O (R03314). Non-enzymatic.
4. (S)-1-Pyrroline-5-carboxylate => L-Proline. L-Proline + NADP+ <=> (S)-1-Pyrroline-5-carboxylate + NADPH + H+ (R01251, EC 1.5.1.2). Catalysed by pyrroline-5-carboxylate reductase: SPSK_01783, SPSK_07857.

Arginine biosynthesis, ornithine => arginine (module M00844, complete in this genome)
1. Carbamoyl phosphate + L-Ornithine => L-Citrulline. Carbamoyl phosphate + L-Ornithine <=> Orthophosphate + L-Citrulline (R01398, EC 2.1.3.3). Catalysed by ornithine carbamoyltransferase: SPSK_00296.
2. L-Citrulline + L-Aspartate => N-(L-Arginino)succinate. ATP + L-Citrulline + L-Aspartate <=> AMP + Diphosphate + N-(L-Arginino)succinate (R01954, EC 6.3.4.5). Catalysed by argininosuccinate synthase: SPSK_09286.
3. N-(L-Arginino)succinate => L-Arginine + Fumarate. N-(L-Arginino)succinate <=> Fumarate + L-Arginine (R01086, EC 4.3.2.1). Catalysed by argininosuccinate lyase: SPSK_03362.

Cysteine biosynthesis, homocysteine + serine => cysteine (module M00338, complete in this genome)
1. L-Serine + L-Homocysteine => L-Cystathionine. L-Serine + L-Homocysteine <=> L-Cystathionine + H2O (R01290, EC 4.2.1.22). Catalysed by cystathionine beta-synthase: SPSK_06205.
2. L-Cystathionine => L-Cysteine. L-Cystathionine + H2O <=> L-Cysteine + Ammonia + 2-Oxobutanoate (R01001, EC 4.4.1.1). Catalysed by cystathionine gamma-lyase: SPSK_00793.

Ornithine biosynthesis, glutamate => ornithine (module M00028, partly present)
1. L-Glutamate => N-Acetyl-L-glutamate. Acetyl-CoA + L-Glutamate <=> CoA + N-Acetyl-L-glutamate (R00259, EC 2.3.1.1). Catalysed by amino-acid N-acetyltransferase: SPSK_00710; glutamate N-acetyltransferase / amino-acid N-acetyltransferase: SPSK_04240.
2. N-Acetyl-L-glutamate => N-Acetyl-L-glutamate 5-phosphate. Reaction R02649. No gene is listed for this step.
3. N-Acetyl-L-glutamate 5-phosphate => N-Acetyl-L-glutamate 5-semialdehyde. Reaction R03443. No gene is listed for this step.
4. N-Acetyl-L-glutamate 5-semialdehyde => N-Acetylornithine. N-Acetylornithine + 2-Oxoglutarate <=> N-Acetyl-L-glutamate 5-semialdehyde + L-Glutamate (R02283, EC 2.6.1.11). Catalysed by acetylornithine aminotransferase: SPSK_04270.
5. N-Acetylornithine => L-Ornithine. N-Acetylornithine + H2O <=> Acetate + L-Ornithine (R00669, EC 3.5.1.16). Catalysed by acetylornithine deacetylase: SPSK_00139, SPSK_09336. Alternatively: N-Acetylornithine + L-Glutamate <=> L-Ornithine + N-Acetyl-L-glutamate (R02282, EC 2.3.1.35). Catalysed by glutamate N-acetyltransferase / amino-acid N-acetyltransferase: SPSK_04240.

Formaldehyde assimilation, ribulose monophosphate pathway (module M00345, partly present)
1. D-Ribulose 5-phosphate + Formaldehyde <=> D-arabino-Hex-3-ulose 6-phosphate. Reaction R05338. No gene is listed for this step.
2. D-arabino-Hex-3-ulose 6-phosphate <=> D-Fructose 6-phosphate. Reaction R05339. No gene is listed for this step.
3. D-Fructose 6-phosphate <=> D-Fructose 1,6-bisphosphate. ATP + D-Fructose 6-phosphate <=> ADP + D-Fructose 1,6-bisphosphate (R00756, EC 2.7.1.11). Catalysed by 6-phosphofructokinase 1: SPSK_05960.
4. D-Fructose 1,6-bisphosphate <=> D-Glyceraldehyde 3-phosphate. D-Fructose 1,6-bisphosphate <=> Glycerone phosphate + D-Glyceraldehyde 3-phosphate (R01068, EC 4.1.2.13). Catalysed by fructose-bisphosphate aldolase, class II: SPSK_05365, SPSK_06486, SPSK_07851.

Further reactions
- L-Aspartate 4-semialdehyde => (2S,4S)-4-Hydroxy-2,3,4,5-tetrahydrodipicolinate. L-Aspartate 4-semialdehyde + Pyruvate <=> (2S,4S)-4-Hydroxy-2,3,4,5-tetrahydrodipicolinate + H2O (R10147, EC 4.3.3.7). Catalysed by 4-hydroxy-tetrahydrodipicolinate synthase: SPSK_03521.
- N-Acetyl-L-citrulline => L-Citrulline. N-Acetyl-L-citrulline + H2O <=> Acetate + L-Citrulline (R09107, EC 3.5.1.16). Catalysed by acetylornithine deacetylase: SPSK_00139, SPSK_09336.
- L-Threonine => 2-Oxobutanoate. L-Threonine <=> 2-Oxobutanoate + Ammonia (R00996, EC 4.3.1.19). Catalysed by threonine dehydratase: SPSK_06124, SPSK_07624; L-serine/L-threonine ammonia-lyase: SPSK_05364.
- L-Methionine => S-Adenosyl-L-methionine. Orthophosphate + Diphosphate + S-Adenosyl-L-methionine <=> ATP + L-Methionine + H2O (R00177, EC 2.5.1.6). Catalysed by S-adenosylmethionine synthetase: SPSK_00795.
- L-Arginine => L-Ornithine + Urea. L-Arginine + H2O <=> L-Ornithine + Urea (R00551, EC 3.5.3.1). Catalysed by arginase: SPSK_04404.
- O-Phospho-L-homoserine => L-Threonine. O-Phospho-L-homoserine + H2O <=> L-Threonine + Orthophosphate (R01466, EC 4.2.3.1). Catalysed by threonine synthase: SPSK_02376.
- D-erythro-3-Methylmalate => 2-Oxobutanoate. 2-Oxobutanoate + CO2 + NADH + H+ <=> D-erythro-3-Methylmalate + NAD+ (R00994, EC 1.1.1.85). Catalysed by 3-isopropylmalate dehydrogenase: SPSK_01808, SPSK_02487.
- L-Arogenate => L-Phenylalanine. L-Arogenate <=> L-Phenylalanine + H2O + CO2 (R00691, EC 4.2.1.51). Catalysed by prephenate dehydratase: SPSK_06372.
- O-Acetyl-L-serine + Hydrogen sulfide => L-Cysteine. O-Acetyl-L-serine + Hydrogen sulfide <=> L-Cysteine + Acetate (R00897, EC 2.5.1.47). Catalysed by cysteine synthase: SPSK_05191, SPSK_09415; O-acetylhomoserine/O-acetylserine sulfhydrylase: SPSK_09162.
- D-Ribose 5-phosphate => 5-Phospho-alpha-D-ribose 1-diphosphate. ATP + D-Ribose 5-phosphate <=> AMP + 5-Phospho-alpha-D-ribose 1-diphosphate (R01049, EC 2.7.6.1). Catalysed by ribose-phosphate pyrophosphokinase: SPSK_01711, SPSK_04303, SPSK_09028.
- Pyruvate => Oxaloacetate. ATP + Pyruvate + HCO3- <=> ADP + Orthophosphate + Oxaloacetate (R00344, EC 6.4.1.1). Catalysed by pyruvate carboxylase: SPSK_03872.
- 3-Methyl-2-oxobutanoic acid => alpha-Isopropylmalate. alpha-Isopropylmalate + CoA <=> Acetyl-CoA + 3-Methyl-2-oxobutanoic acid + H2O (R01213, EC 2.3.3.13). Catalysed by 2-isopropylmalate synthase: SPSK_06040.
- alpha-Isopropylmalate => (2R,3S)-3-Isopropylmalate. (2R,3S)-3-Isopropylmalate <=> alpha-Isopropylmalate (R10170, EC 4.2.1.33). Catalysed by 3-isopropylmalate dehydratase: SPSK_03984.
- (2R,3S)-3-Isopropylmalate => 4-Methyl-2-oxopentanoate. (2R,3S)-3-Isopropylmalate + NAD+ <=> 4-Methyl-2-oxopentanoate + CO2 + NADH + H+ (R10052, EC 1.1.1.85). Catalysed by 3-isopropylmalate dehydrogenase: SPSK_01808, SPSK_02487.
- L-Aspartate <=> Oxaloacetate. L-Aspartate + 2-Oxoglutarate <=> Oxaloacetate + L-Glutamate (R00355, EC 2.6.1.1). Catalysed by aspartate aminotransferase, cytoplasmic: SPSK_07549, SPSK_07650; aspartate aminotransferase, mitochondrial: SPSK_03239.
- L-Aspartate => L-Asparagine. ATP + L-Aspartate + L-Glutamine + H2O <=> AMP + Diphosphate + L-Asparagine + L-Glutamate (R00578, EC 6.3.5.4). Catalysed by asparagine synthase (glutamine-hydrolysing): SPSK_08617.
- L-Glutamate => L-Glutamine. ATP + L-Glutamate + Ammonia <=> ADP + Orthophosphate + L-Glutamine (R00253, EC 6.3.1.2). Catalysed by glutamine synthetase: SPSK_02440, SPSK_03217.
- L-Threonine <=> Glycine. L-Threonine <=> Glycine + Acetaldehyde (R00751, EC 4.1.2.48). Catalysed by threonine aldolase: SPSK_03403.
- Glycine <=> L-Serine. 5,10-Methylenetetrahydrofolate + Glycine + H2O <=> Tetrahydrofolate + L-Serine (R00945, EC 2.1.2.1). Catalysed by glycine hydroxymethyltransferase: SPSK_00503, SPSK_08885.
- L-Serine => Pyruvate. L-Serine <=> Pyruvate + Ammonia (R00220, EC 4.3.1.17, 4.3.1.19). Catalysed by threonine dehydratase: SPSK_06124, SPSK_07624; L-serine/L-threonine ammonia-lyase: SPSK_05364.
- L-2-Aminoadipate => L-2-Aminoadipate 6-semialdehyde. L-2-Aminoadipate 6-semialdehyde + NADP+ + AMP + Diphosphate <=> L-2-Aminoadipate + NADPH + H+ + ATP (R11679, EC 1.2.1.95). Catalysed by L-2-aminoadipate reductase: SPSK_02958.
- 2-Oxoglutarate <=> L-Glutamate. L-Alanine + 2-Oxoglutarate <=> Pyruvate + L-Glutamate (R00258, EC 2.6.1.2). Catalysed by alanine transaminase: SPSK_05261.
- (S)-1-Pyrroline-5-carboxylate => L-Proline. L-Proline + NAD+ <=> (S)-1-Pyrroline-5-carboxylate + NADH + H+ (R01248, EC 1.5.1.2). Catalysed by pyrroline-5-carboxylate reductase: SPSK_01783, SPSK_07857.
- O-Phospho-L-serine => L-Cysteine. O-Phospho-L-serine + Hydrogen sulfide <=> L-Cysteine + Orthophosphate (R07274, EC 2.5.1.47). Catalysed by cysteine synthase: SPSK_05191, SPSK_09415.
- L-Histidinol => L-Histidine. L-Histidinol + 2 NAD+ + H2O <=> L-Histidine + 2 NADH + 2 H+ (R01158, EC 1.1.1.23). Catalysed by phosphoribosyl-ATP pyrophosphohydrolase / phosphoribosyl-AMP cyclohydrolase / histidinol dehydrogenase: SPSK_01021.
- L-Leucine <=> 4-Methyl-2-oxopentanoate. L-Leucine + 2-Oxoglutarate <=> 4-Methyl-2-oxopentanoate + L-Glutamate (R01090, EC 2.6.1.42). Catalysed by branched-chain amino acid aminotransferase: SPSK_03401, SPSK_09318, SPSK_09410.

Other genes on the map
- SPSK_08269: glutamate synthase (NADPH/NADH) [K00264; EC 1.4.1.14]

Modules complete in this genome
- Valine/isoleucine biosynthesis, pyruvate => valine / 2-oxobutanoate => isoleucine (M00019)
- Serine biosynthesis, glycerate-3P => serine (M00020)
- Shikimate pathway, phosphoenolpyruvate + erythrose-4P => chorismate (M00022)
- Tryptophan biosynthesis, chorismate => tryptophan (M00023)
- Phenylalanine biosynthesis, chorismate => phenylpyruvate => phenylalanine (M00024)
- Tyrosine biosynthesis, chorismate => HPP => tyrosine (M00025)
- Histidine biosynthesis, PRPP => histidine (M00026)
- Lysine biosynthesis, AAA pathway, 2-oxoglutarate => 2-aminoadipate => lysine (M00030)
- Cysteine biosynthesis, homocysteine + serine => cysteine (M00338)
- Citrate cycle, first carbon oxidation, oxaloacetate => 2-oxoglutarate (M00010)
- Glycolysis, core module involving three-carbon compounds (M00002)
- PRPP biosynthesis, ribose-5P => PRPP (M00005)
- Lysine biosynthesis, 2-oxoglutarate => 2-oxoadipate (M00433)
- Pentose phosphate pathway, non-oxidative phase, fructose-6P => ribose-5P (M00007)
- Proline biosynthesis, glutamate => proline (M00015)
- Methionine biosynthesis, aspartate => homoserine => methionine (M00017)
- Threonine biosynthesis, aspartate => homoserine => threonine (M00018)
- Isoleucine biosynthesis, threonine => 2-oxobutanoate => isoleucine (M00570)
- Leucine biosynthesis, 2-oxoisovalerate => 2-oxoisocaproate (M00432)
- Arginine biosynthesis, ornithine => arginine (M00844)
